Fatty acid activation in Serratia fonticola DSM 4576
Subsystem of EMBL GEMs Serratia fonticola DSM 4576, a genome-scale metabolic model of Serratia fonticola DSM 4576. It holds 3 reactions and 2 genes.
The model file names no subsystems; reactions are grouped by the subsystem or pathway that their identifiers have in BiGG, VMH, KEGG or MetaCyc, so a group may be only a fragment of its pathway.

1. Fatty acid  CoA ligase  hexadecanoate (FACOAL160), EC 6.2.1.3
   ATP + Coenzyme A + Hexadecanoate (n-C16:0) -> AMP + Palmitoyl-CoA (n-C16:0CoA) + Diphosphate  (cytosol)
   Genes: WN53_RS11990 [WP_024483537_1] or WN53_RS05070 [WP_024483758_1]

2. Fatty acid  CoA ligase  hexadecenoate (FACOAL161)
   ATP + Coenzyme A + Hexadecenoate (n-C16:1) -> AMP + Hexadecenoyl-CoA (n-C16:1CoA) + Diphosphate  (cytosol)
   Genes: WN53_RS05070 [WP_024483758_1]

3. Fatty acid  CoA ligase  octadecenoate (FACOAL181)
   ATP + Coenzyme A + Octadecenoate (n-C18:1) -> AMP + Octadecenoyl-CoA (n-C18:1CoA) + Diphosphate  (cytosol)
   Genes: WN53_RS05070 [WP_024483758_1]

Genes: WN53_RS11990, WN53_RS05070